Lysine biosynthesis in Tissierella praeacuta
Subsystem of 43131.3 (emmamglass/ProbioticsAndWomensHealth), a genome-scale metabolic model of Tissierella praeacuta. It holds 12 reactions and 25 genes.
The model file names no subsystems; reactions are grouped by the subsystem or pathway that their identifiers have in BiGG, VMH, KEGG or MetaCyc, so a group may be only a fragment of its pathway.
Gene identifiers with a prefix, such as cazo:G3A45_07970, appear to be sequence matches in KEGG and can belong to other species.

1. N-Succinyl-LL-2,6-diaminoheptanedioate amidohydrolase (rxn01973_c), EC 3.5.1.18
   N-Succinyl-L-2,6-diaminopimelate + H2O <-> Succinate + LL-2,6-Diaminopimelate  (cytosol)
   Genes: cazo:G3A45_07970 or mja:MJ_0457 or bcoh:BC6307_06000 or aco:Amico_1543 or tli:Tlie_0019 or eth:CK496_02590

2. DAPE (rxn27789_c), EC 5.1.1.7
   LL-2,6-Diaminopimelate <-> meso-2,6-Diaminopimelate  (cytosol)
   Genes: spoa:EQM13_14015

3. DAP-decarboxylase (rxn27788_c), EC 4.1.1.20
   meso-2,6-Diaminopimelate + H+ -> L-Lysine + CO2  (cytosol)
   Genes: spoa:EQM13_14065 or caer:CSV91_01285

4. N6-(L-1,3-Dicarboxypropyl)-L-Lysine:Nad+ Oxidoreductase (L-Lysine-Forming) (rxn00510_c), EC 1.5.1.7
   Saccharopine + H2O + NAD <-> NADH + 2-Oxoglutarate + L-Lysine + H+  (cytosol)
   Genes: dol:Dole_2976

5. 2-Aminoadipic Aminotransferase (rxn17384_c), EC 2.6.1.39
   L-2-Aminoadipate + 2-Oxoglutarate <-> 2-Oxoadipate + L-Glutamate  (cytosol)
   Genes: cdrk:B9W14_12950 or spoa:EQM13_00145 or cad:Curi_c14420 or cthd:CDO33_18285 or csb:CLSA_c11430

6. N-Succinyl-L-2,6-Diaminoheptanedioate:2-Oxoglutarate Amino-Transferase (rxn03087_c), EC 2.6.1.17
   2-Oxoglutarate + N-Succinyl-L-2,6-diaminopimelate <-> N-Succinyl-L-2-amino-6-oxopimelate + L-Glutamate  (cytosol)

7. Succinyl-Coa:2,3,4,5-Tetrahydropyridine-2,6-Dicarboxylate N-Succinyltransferase (rxn03031_c), EC 2.3.1.117
   H2O + Succinyl-CoA + tetrahydrodipicolinate <-> N-Succinyl-L-2-amino-6-oxopimelate + CoA  (cytosol)

8. Udp-N-Acetylmuramoyl-L-Alanyl-D-Glutamate:(L)-Meso-2,6-Diaminoheptanedioate Gamma-Ligase (Adp-Forming) (rxn02011_c), EC 6.3.2.13
   UDP-N-acetylmuramoyl-L-alanyl-D-glutamate + ATP + meso-2,6-Diaminopimelate -> UDP-N-acetylmuramoyl-L-alanyl-D-gamma-glutamyl-meso-2-6-diaminopimelate + ADP + Phosphate + H+  (cytosol)
   Genes: spoa:EQM13_11070 or cace:CACET_c08000

9. UDP-N-acetylmuramoyl-L-alanyl-D-glutamyl-meso-2,6-diaminopimeloyl-D-alanyl-D-alanine synthetase (rxn13914_c), EC 6.3.2.10, 6.3.2.15
   Ala-Ala + ATP + UDP-N-acetylmuramoyl-L-alanyl-D-gamma-glutamyl-meso-2-6-diaminopimelate <-> ADP + Phosphate + H+ + UDP-N-acetylmuramoyl-L-alanyl-D-glutamyl-6-carboxy-L-lysyl-D-alanyl- D-alanine  (cytosol)
   Genes: cazo:G3A45_03215 or hmo:HM1_1592 or gfe:Gferi_02885 or slac:SKTS_14590 or dsf:UWK_01734 or halk:CUU95_12670

10. meso-2,6-diaminoheptanedioate:NADP+ oxidoreductase (deaminating) (rxn01991_c), EC 1.4.1.16
   H2O + NADP + meso-2,6-Diaminopimelate <-> L-2-Amino-6-oxopimelate + NADPH + NH3 + H+  (cytosol)
   Genes: cbk:CLL_A3000

11. (S)-2,3,4,5-tetrahydropyridine-2,6-dicarboxylate:NAD(P)+ oxidoreductase (rxn27816_c), EC 1.3.1.26
   tetrahydrodipicolinate + NAD <-> Dihydrodipicolinate + NADH + H+  (cytosol)
   Genes: aoe:Clos_1164

12. (S)-2,3,4,5-tetrahydropyridine-2,6-dicarboxylate:NAD(P)+ oxidoreductase (rxn27815_c), EC 1.3.1.26
   NADP + tetrahydrodipicolinate <-> NADPH + H+ + Dihydrodipicolinate  (cytosol)
   Genes: aoe:Clos_1164

Genes: spoa:EQM13_14065, caer:CSV91_01285, cdrk:B9W14_12950, spoa:EQM13_00145, cad:Curi_c14420, cthd:CDO33_18285, csb:CLSA_c11430, spoa:EQM13_14015, cazo:G3A45_07970, mja:MJ_0457, bcoh:BC6307_06000, aco:Amico_1543, tli:Tlie_0019, eth:CK496_02590, dol:Dole_2976, spoa:EQM13_11070, cace:CACET_c08000, cazo:G3A45_03215, hmo:HM1_1592, gfe:Gferi_02885, slac:SKTS_14590, dsf:UWK_01734, halk:CUU95_12670, aoe:Clos_1164, cbk:CLL_A3000